One subsystem of KBase model GCF_000020485.1, a genome-scale metabolic model of Halothermothrix orenii H 168: 3 reactions and 3 genes.
The model file names no subsystems; reactions are grouped by the subsystem or pathway that their identifiers have in BiGG, VMH, KEGG or MetaCyc, so a group may be only a fragment of its pathway.

reaction | equation | compartment | EC | gene rule | PMID
UDP-N-acetylmuramate:L-alanine ligase (ADP-forming) | ATP + L-Alanine + UDP-MurNAc → ADP + Phosphate + H+ + UDP-N-acetylmuramoyl-L-alanine | cytosol | 6.3.2.8 | HORE_RS04795 | -
UDP-N-acetylmuramoyl-L-alanine:D-glutamate ligase(ADP-forming) | ATP + D-Glutamate + UDP-N-acetylmuramoyl-L-alanine → ADP + Phosphate + H+ + UDP-N-acetylmuramoyl-L-alanyl-D-glutamate | cytosol | 6.3.2.9 | HORE_RS04780 | -
glutamate racemase | L-Glutamate ⇌ D-Glutamate | cytosol | 5.1.1.3 | HORE_RS01415 | -

Subsystem: D-Glutamine and D-glutamate metabolism